A KEGG organism pathway
Organism: Rickettsia prowazekii Madrid E (Prokaryotes > Bacteria > Alphaproteobacteria > Rickettsia)
The steps and any description are KEGG's general ones. This genome's genes are matched to them by orthology.

[Genes]
  RP224: OUTER MEMBRANE PROTEIN TOLC PRECURSOR (tolC) [K12340]
  RP586: PROTEIN-EXPORT MEMBRANE PROTEIN SECD (secD) [K03072]
  RP114: PROTEIN-EXPORT MEMBRANE PROTEIN SECF (secF) [K03074]
  RP134: unknown (secE) [K03073]
  RP079: PROTEIN-EXPORT MEMBRANE PROTEIN SECG (secG) [K03075]
  RP639: PREPROTEIN TRANSLOCASE SECY SUBUNIT (secY) [K03076]
  RP585: unknown [K03210]
  RP048: 60 KD INNER-MEMBRANE PROTEIN (yidC) [K03217]
  RP575: PREPROTEIN TRANSLOCASE SECA SUBUNIT (secA) [K03070; EC 7.4.2.8]
  RP775: CELL DIVISION PROTEIN FTSY (ftsY) [K03110]
  RP070: PROTEIN-EXPORT PROTEIN SECB (secB) [K03071]
  RP173: SIGNAL RECOGNITION PARTICLE PROTEIN (ffh) [K03106; EC 3.6.5.4]
  RP749: unknown [K03116]
  RP782: unknown [K03118]
  RP286: PROBABLE CONJUGAL TRANSFER PROTEIN TRBG PRECURSOR (trbG) [K03204]
  RP290: VIRB9 PROTEIN PRECURSOR (virB9) [K03204]
  RP104: unknown [K03201]
  RP105: unknown [K03201]
  RP107: unknown [K03201]
  RP106: unknown [K03201]
  RP108: unknown [K03201]
  RP287: VIRB8 PROTEIN (virB8) [K03203]
  RP289: unknown [K03203]
  RP291: VIRB10 PROTEIN (virB10) [K03195]
  RP103: VIRB4 PROTEIN PRECURSOR (virB4) [K03199; EC 7.4.2.8]
  RP784: VIRB4 PROTEIN PRECURSOR (virB4) [K03199; EC 7.4.2.8]
  RP292: VIRB11 PROTEIN (virB11) [K03196; EC 7.4.2.8]
  RP293: VIRD4 PROTEIN (virD4) [K03205; EC 7.4.2.8]

This pathway is Bacterial secretion system - Rickettsia prowazekii Madrid E.
KEGG pathway rpr03070
Class: Environmental Information Processing > Membrane transport
